Lactobacillus agilis strain UMNLA5 (Tjmoutinho/Lactobacillus): Terpenoid backbone biosynthesis
Organism: Ligilactobacillus agilis
9 reactions and 8 genes.
The model file names no subsystems; reactions are grouped by the subsystem or pathway that their identifiers have in BiGG, VMH, KEGG or MetaCyc, so a group may be only a fragment of its pathway.

1. ATP:(R)-mevalonate 5-phosphotransferase (rxn01607_c), EC 2.7.1.36
   ATP + Mevalonic acid <=> ADP + H+ + 5-phosphomevalonate  (cytosol)
   Genes: 1601_._16_._peg_._1821 or 1601_._16_._peg_._1781

2. ATP:(R)-5-phosphomevalonate phosphotransferase (rxn02322_c), EC 2.7.4.2
   ATP + H+ + 5-phosphomevalonate <=> ADP + 5-diphosphomevalonate  (cytosol)
   Genes: 1601_._16_._peg_._1819

3. ATP:(R)-5-diphosphomevalonate carboxy-lyase (adding ATP; isopentenyl-diphosphate-forming) (rxn00829_c), EC 4.1.1.33
   ATP + 5-diphosphomevalonate => ADP + Phosphate + CO2 + Isopentenyldiphosphate  (cytosol)
   Genes: 1601_._16_._peg_._1820

4. Isopentenyl-diphosphate delta3-delta2-isomerase (rxn00830_c), EC 5.3.3.2
   Isopentenyldiphosphate <=> DMAPP  (cytosol)
   Genes: 1601_._16_._peg_._1818

5. Dimethylallyl-diphosphate:isopentenyl-diphosphate (rxn01213_c), EC 2.5.1.1
   Isopentenyldiphosphate + DMAPP => PPi + H+ + Geranyldiphosphate  (cytosol)
   Genes: 1601_._16_._peg_._1579

6. Geranyl-diphosphate:isopentenyl-diphosphate geranyltrans-transferase (rxn01466_c), EC 2.5.1.10
   Isopentenyldiphosphate + Geranyldiphosphate => PPi + H+ + Farnesyldiphosphate  (cytosol)
   Genes: 1601_._16_._peg_._1579 or 1601_._16_._peg_._1579

7. Undecaprenyl diphosphate synthase (rxn09345_c), EC 2.5.1.31
   8 Isopentenyldiphosphate + Farnesyldiphosphate <=> 8 PPi + 8 H+ + Bactoprenyl diphosphate  (cytosol)
   Genes: 1601_._16_._peg_._630

8. (2E,6E)-farnesyl-diphosphate:isopentenyl-diphosphate farnesyltranstransferase (adding 3 isopentenyl units) (rxn13477_c), EC 2.5.1.83
   3 Isopentenyldiphosphate + Farnesyldiphosphate => 3 PPi + 3 H+ + all-trans-Hexaprenyl diphosphate  (cytosol)

9. (R)-Mevalonate:NAD+ oxidoreductase (CoA-acetylating) (rxn01500_c), EC 1.1.1.88
   2 NAD + CoA + Mevalonic acid <=> 2 NADH + 2 H+ + HMG-CoA  (cytosol)
   Genes: 1601_._16_._peg_._656

Genes: 1601_._16_._peg_._1818, 1601_._16_._peg_._1820, 1601_._16_._peg_._1821, 1601_._16_._peg_._1781, 1601_._16_._peg_._656, 1601_._16_._peg_._1579, 1601_._16_._peg_._1819, 1601_._16_._peg_._630